# Degradation of aromatic compounds - Achromobacter sp. JD417
KEGG pathway achj01220
Organism: Achromobacter sp. JD417 (Prokaryotes > Bacteria > Betaproteobacteria > Achromobacter)
Derived from the reference map by orthology, which does not show that the pathway is active here.
Only part of this genome's gene assignments is listed here.
Class: Pathway map

Catechol ortho-cleavage, catechol => 3-oxoadipate (module M00568, complete in this genome):
1. Catechol => cis,cis-Muconate. Catechol + Oxygen <=> cis,cis-Muconate (R00817, EC 1.13.11.1). Catalysed by catechol 1,2-dioxygenase: catA (LN047_23260).
2. cis,cis-Muconate <=> (S)-5-Oxo-2,5-dihydrofuran-2-acetate (R06989, EC 5.5.1.1). Catalysed by muconate cycloisomerase: LN047_23265.
3. (S)-5-Oxo-2,5-dihydrofuran-2-acetate <=> 2-Oxo-2,3-dihydrofuran-5-acetate (R06990, EC 5.3.3.4). Catalysed by muconolactone D-isomerase: catC (LN047_26235).
4. 2-Oxo-2,3-dihydrofuran-5-acetate => 3-Oxoadipate. 2-Oxo-2,3-dihydrofuran-5-acetate + H2O <=> 3-Oxoadipate (R02991, EC 3.1.1.24). Catalysed by 3-oxoadipate enol-lactonase: pcaD (LN047_26245).

Benzoate degradation, benzoate => catechol / methylbenzoate => methylcatechol (module M00551, partly present):
1. Benzoate => (1R,6S)-1,6-Dihydroxycyclohexa-2,4-diene-1-carboxylate. Reaction R05621.
2. (1R,6S)-1,6-Dihydroxycyclohexa-2,4-diene-1-carboxylate => Catechol. (1R,6S)-1,6-Dihydroxycyclohexa-2,4-diene-1-carboxylate + NAD+ <=> Catechol + NADH + CO2 + H+ (R00813, EC 1.3.1.25). Catalysed by dihydroxycyclohexadiene carboxylate dehydrogenase: LN047_23250.
3. New starting compound: Toluate => cis-1,2-Dihydroxy-4-methylcyclohexa-3,5-diene-1-carboxylate. Reaction R05290.
4. cis-1,2-Dihydroxy-4-methylcyclohexa-3,5-diene-1-carboxylate => 4-Methylcatechol. cis-1,2-Dihydroxy-4-methylcyclohexa-3,5-diene-1-carboxylate + NAD+ <=> 4-Methylcatechol + CO2 + NADH + H+ (R05292, EC 1.3.1.67). Catalysed by dihydroxycyclohexadiene carboxylate dehydrogenase: LN047_23250.
5. New starting compound: o-Toluate => 1,2-Dihydroxy-6-methylcyclohexa-3,5-dienecarboxylate. Reaction R05428.
6. 1,2-Dihydroxy-6-methylcyclohexa-3,5-dienecarboxylate => 2,3-Dihydroxytoluene. 1,2-Dihydroxy-6-methylcyclohexa-3,5-dienecarboxylate + NAD+ <=> 2,3-Dihydroxytoluene + NADH + CO2 + H+ (R05314, EC 1.3.1.68). Catalysed by dihydroxycyclohexadiene carboxylate dehydrogenase: LN047_23250.
7. New starting compound: m-Methylbenzoate => 1,6-Dihydroxy-5-methylcyclohexa-2,4-dienecarboxylate. Reaction R05665.
8. 1,6-Dihydroxy-5-methylcyclohexa-2,4-dienecarboxylate => 2,3-Dihydroxytoluene. 1,6-Dihydroxy-5-methylcyclohexa-2,4-dienecarboxylate + NAD+ <=> 2,3-Dihydroxytoluene + CO2 + NADH + H+ (R05309, EC 1.3.1.-). Catalysed by dihydroxycyclohexadiene carboxylate dehydrogenase: LN047_23250.

Further reactions:
  Benzylsuccinate => Benzylsuccinyl-CoA. Benzylsuccinate + Succinyl-CoA <=> Benzylsuccinyl-CoA + Succinate (R05588, EC 2.8.3.15). Catalysed by benzylsuccinate CoA-transferase BbsE subunit: LN047_19415.
  4-Methylcatechol => 3-Methyl-cis,cis-hexadienedioate. 4-Methylcatechol + Oxygen <=> 3-Methyl-cis,cis-hexadienedioate (R05299, EC 1.13.11.1). Catalysed by catechol 1,2-dioxygenase: catA.
  3-Methyl-cis,cis-hexadienedioate <=> 3-Methylmuconolactone (R09229, EC 5.5.1.1). Catalysed by muconate cycloisomerase: LN047_23265.
  cis-1,2-Dihydroxy-4-methylcyclohexa-3,5-diene-1-carboxylate => 4-Methylcatechol. cis-1,2-Dihydroxy-4-methylcyclohexa-3,5-diene-1-carboxylate + NADP+ <=> 4-Methylcatechol + CO2 + NADPH + H+ (R05293, EC 1.3.1.67). Catalysed by dihydroxycyclohexadiene carboxylate dehydrogenase: LN047_23250.
  5-Fluorocyclohexadiene-cis,cis-1,2-diol-1-carboxylate => 4-Fluorocatechol. 5-Fluorocyclohexadiene-cis,cis-1,2-diol-1-carboxylate + NAD+ <=> 4-Fluorocatechol + NADH + CO2 + H+ (R08112, EC 1.3.1.25). Catalysed by dihydroxycyclohexadiene carboxylate dehydrogenase: LN047_23250.
  4-Fluorocyclohexadiene-cis,cis-1,2-diol-1-carboxylate => 4-Fluorocatechol. 4-Fluorocyclohexadiene-cis,cis-1,2-diol-1-carboxylate + NAD+ <=> 4-Fluorocatechol + NADH + CO2 + H+ (R08113, EC 1.3.1.25). Catalysed by dihydroxycyclohexadiene carboxylate dehydrogenase: LN047_23250.

Modules complete in this genome:
  Catechol ortho-cleavage, catechol => 3-oxoadipate (M00568)
